One subsystem of AGORA2 Weissella koreensis KACC 15510, a genome-scale metabolic model of Weissella koreensis KACC 15510, version 2.01: 5 reactions and 4 genes.

1. D-Fructose 1-Phosphate D-Glyceraldehyde-3-Phosphate-Lyase, EC 4.1.2.13
   D-Fructose 1-phosphate <-> Dihydroxyacetone phosphate + D-Glyceraldehyde  (cytosol)
   Genes: fba [WKK_RS00290]

2. Mannose-6-Phosphate Isomerase, EC 5.3.1.8
   D-Mannose 6-phosphate <-> D-Fructose 6-phosphate  (cytosol)
   Genes: WKK_RS07080

3. D-Fructose-6-phosphate D-erythrose-4-phosphate-lyase, EC 4.1.2.22
   D-Fructose 6-phosphate + phosphate -> Acetyl phosphate + D-Erythrose 4-phosphate + H2O  (cytosol)
   Genes: WKK_RS03245

4. xylose isomerase, EC 5.3.1.5
   D-glucose <-> D-Fructose  (cytosol)
   Genes: xylA [WKK_RS04545]

5. Hexokinase (D-Fructose:ATP), EC 2.7.1.1, 2.7.1.4
   ATP + D-Fructose -> ADP + D-Fructose 6-phosphate + H+  (cytosol)

Genes: WKK_RS03245, fba, WKK_RS07080, xylA

Subsystem: Fructose and mannose metabolism